EXC-STARCH-N27 in an organism or community that the file does not name
Subsystem of GCA_000026225.1 (dienerlab/2026_strain_course), a genome-scale metabolic model of an organism or community that the file does not name. It holds 14 reactions and 15 genes.

- H2O + ATP => Phosphate + H+ + ADP in the cytosol. ATP phosphohydrolase (protein-secreting) (EC 7.6.2.2), encoded by CU928158_2_3816 or CU928158_2_1205 or CU928158_2_1425 or CU928158_2_2227 or CU928158_2_3252 or CU928158_2_3899 or CU928158_2_929. KEGG R00086; MetaNetX MNXR96131.
- H2O [cytosol] + ATP [cytosol] + Amylotriose [extracellular space] => Phosphate [cytosol] + H+ [cytosol] + ADP [cytosol] + Amylotriose [cytosol]. ATP phosphohydrolase (disaccharide-importing) (EC 7.5.2.1), encoded by CU928158_2_1205 or CU928158_2_1425 or CU928158_2_3252 or CU928158_2_3899 or CU928158_2_929. MetaNetX MNXR101358.
- Starch <=> Dextrin in the cytosol. alpha-amylase (EC 3.2.1.1), encoded by CU928158_2_1086 or CU928158_2_3391 or CU928158_2_4089.
- Maltotridecaose-e0 + 6 H2O => D-Glucose + 6 Maltose in the extracellular space. alpha or beta glcosidase (acting on maltotridecaose) (EC 3.2.1.1), encoded by CU928158_2_1086 or CU928158_2_3391 or CU928158_2_4089.
- H2O [cytosol] + ATP [cytosol] + Maltose [extracellular space] => Phosphate [cytosol] + H+ [cytosol] + Maltose [cytosol] + ADP [cytosol]. Maltose-ABC transport (EC 3.6.3.18, 3.6.3.19, 3.A.1.1.-), encoded by CU928158_2_1205 or CU928158_2_1425 or CU928158_2_2156 or CU928158_2_3252 or CU928158_2_3895 or CU928158_2_3896 or CU928158_2_3897 or CU928158_2_3899 or CU928158_2_904 or CU928158_2_929. MetaNetX MNXR101362.
- 3 H2O + Maltooctaose-e0 => 4 Maltose in the extracellular space. alpha or beta glcosidase (acting on maltooctaose) (EC 3.2.1.1), encoded by CU928158_2_1086 or CU928158_2_3391 or CU928158_2_4089.
- 2 H2O + Maltohexaose-e0 => 3 Maltose in the extracellular space. alpha or beta glcosidase (acting on maltohexose) (EC 3.2.1.1), encoded by CU928158_2_1086 or CU928158_2_3391 or CU928158_2_4089.
- 5 H2O + Maltoundecaose-e0 => D-Glucose + 5 Maltose in the extracellular space. alpha or beta glcosidase (acting on maltoundecaose) (EC 3.2.1.1), encoded by CU928158_2_1086 or CU928158_2_3391 or CU928158_2_4089.
- 26 H2O + starch (n=27, 3xalpha1-6, 23xalpha1-4)-e0 => 27 D-Glucose in the extracellular space. gamma-amylase (exo, acting on n=27 starch) (EC 3.2.1.3), no gene assigned.
- Maltotridecaose-e0 + 12 H2O => 13 D-Glucose in the extracellular space. gamma-amylase (exo, acting on maltotridecaose) (EC 3.2.1.3), no gene assigned.
- 10 H2O + Maltoundecaose-e0 => 11 D-Glucose in the extracellular space. gamma-amylase (exo, acting on Maltoundecaose) (EC 3.2.1.3), no gene assigned.
- 7 H2O + Maltooctaose-e0 => 8 D-Glucose in the extracellular space. gamma-amylase (exo, acting on Maltooctaose) (EC 3.2.1.3), no gene assigned.
- 5 H2O + Maltohexaose-e0 => 6 D-Glucose in the extracellular space. gamma-amylase (exo, acting on Maltohexaose) (EC 3.2.1.3), no gene assigned.
- 18 H2O + starch (n=19, 3xalpha1-6, 15xalpha1-4)-e0 => 19 D-Glucose in the extracellular space. gamma-amylase (exo, acting on n=19 starch) (EC 3.2.1.3), no gene assigned.